Porphyrin metabolism - Halomonas sp. NyZ770
KEGG pathway hany00860
Organism: Halomonas sp. NyZ770 (Prokaryotes > Bacteria > other Gammaproteobacteria > Halomonas)
Projected from a reference pathway through KEGG orthologs, so not all of it need apply to this organism.
Only part of this genome's gene assignments is listed here.
Class: Metabolism > Metabolism of cofactors and vitamins

Porphyrins are a group of chemical compounds with the backbone ring structure consisting of four linked pyrrole units. Metal complexes of porphyrins, as well as those of corrinoids with the one-carbon shorter ring structure, play important biological roles. They include iron-containing heme, magnesium-containing chlorophyll, nickel-containing coenzyme F430 and cobalt-containing cobamide (such as vitamin B12 coenzyme) as shown in this map.

Heme biosynthesis, plants and bacteria, glutamate => heme (module M00121, complete in this genome)
(1) L-Glutamate => L-Glutamyl-tRNA(Glu). tRNA(Glu) + L-Glutamate + ATP <=> L-Glutamyl-tRNA(Glu) + Diphosphate + AMP (R05578, EC 6.1.1.17). Catalysed by glutamyl-tRNA synthetase: gltX (LG409_12930).
(2) L-Glutamyl-tRNA(Glu) => (S)-4-Amino-5-oxopentanoate. L-Glutamyl-tRNA(Glu) + NADPH + H+ <=> (S)-4-Amino-5-oxopentanoate + tRNA(Glu) + NADP+ (R04109, EC 1.2.1.70). Catalysed by glutamyl-tRNA reductase: hemA (LG409_11715).
(3) (S)-4-Amino-5-oxopentanoate => 5-Aminolevulinate. 5-Aminolevulinate <=> (S)-4-Amino-5-oxopentanoate (R02272, EC 5.4.3.8). Catalysed by glutamate-1-semialdehyde 2,1-aminomutase: hemL (LG409_18545).
(4) 5-Aminolevulinate => Porphobilinogen. 2 5-Aminolevulinate <=> Porphobilinogen + 2 H2O (R00036, EC 4.2.1.24). Catalysed by porphobilinogen synthase: hemB (LG409_03105).
(5) Porphobilinogen => Hydroxymethylbilane. 4 Porphobilinogen + H2O <=> Hydroxymethylbilane + 4 Ammonia (R00084, EC 2.5.1.61). Catalysed by hydroxymethylbilane synthase: hemC (LG409_17980).
(6) Hydroxymethylbilane => Uroporphyrinogen III. Reaction R03165.
(7) Uroporphyrinogen III => Coproporphyrinogen III. Uroporphyrinogen III <=> Coproporphyrinogen III + 4 CO2 (R03197, EC 4.1.1.37). Catalysed by uroporphyrinogen decarboxylase: hemE (LG409_17600).
(8) Coproporphyrinogen III => Protoporphyrinogen IX. Coproporphyrinogen III + Oxygen <=> Protoporphyrinogen IX + 2 CO2 + 2 H2O (R03220, EC 1.3.3.3). Catalysed by coproporphyrinogen III oxidase: hemF (LG409_14995). Alternatively: Coproporphyrinogen III + 2 S-Adenosyl-L-methionine <=> Protoporphyrinogen IX + 2 CO2 + 2 L-Methionine + 2 5'-Deoxyadenosine (R06895, EC 1.3.98.3). Catalysed by oxygen-independent coproporphyrinogen III oxidase: hemN (LG409_03390).
(9) Protoporphyrinogen IX => Protoporphyrin. Protoporphyrinogen IX + 3 Acceptor <=> Protoporphyrin + 3 Reduced acceptor (R12605, EC 1.3.99.-). Catalysed by protoporphyrinogen IX oxidase: hemJ (LG409_18535).
(10) Protoporphyrin => Heme. Protoporphyrin + Fe2+ <=> Heme + 2 H+ (R00310, EC 4.98.1.1). Catalysed by protoporphyrin/coproporphyrin ferrochelatase: hemH (LG409_05560).

Cobalamin biosynthesis, cobyrinate a,c-diamide => cobalamin (module M00122, complete in this genome)
(1) Cob(II)yrinate a,c diamide => Adenosyl cobyrinate a,c diamide. 2 ATP + 2 Cob(II)yrinate a,c diamide + [Reduced NADPH---hemoprotein reductase] <=> 2 Triphosphate + 2 Adenosyl cobyrinate a,c diamide + [Oxidized NADPH---hemoprotein reductase] (R12184, EC 2.5.1.17). Catalysed by cob(I)alamin adenosyltransferase: cobO (LG409_06825), cobO (LG409_10540).
(2) Adenosyl cobyrinate a,c diamide => Adenosyl cobyrinate hexaamide. Reaction R05225.
(3) Adenosyl cobyrinate hexaamide => Adenosyl cobinamide. ATP + Adenosyl cobyrinate hexaamide + (R)-1-Aminopropan-2-ol <=> ADP + Orthophosphate + Adenosyl cobinamide (R07302, EC 6.3.1.10). Catalysed by adenosylcobinamide-phosphate synthase: cbiB (LG409_10600).
(4) Adenosyl cobinamide => Adenosyl cobinamide phosphate. Adenosyl cobinamide + ATP <=> Adenosyl cobinamide phosphate + ADP (R05221, EC 2.7.1.156). Catalysed by adenosylcobinamide kinase / adenosylcobinamide-phosphate guanylyltransferase: LG409_10590. Alternatively: Adenosyl cobinamide + GTP <=> Adenosyl cobinamide phosphate + GDP (R06558, EC 2.7.1.156). Catalysed by adenosylcobinamide kinase / adenosylcobinamide-phosphate guanylyltransferase: LG409_10590.
- Alternative to steps 3-4: Adenosyl cobyrinate hexaamide => Adenosyl cobinamide phosphate. Adenosyl cobyrinate hexaamide + D-1-Aminopropan-2-ol O-phosphate + ATP <=> Adenosyl cobinamide phosphate + ADP + Orthophosphate (R06529, EC 6.3.1.10). Catalysed by adenosylcobinamide-phosphate synthase: cbiB.
(5) Adenosyl cobinamide phosphate => Adenosine-GDP-cobinamide. Adenosyl cobinamide phosphate + GTP <=> Adenosine-GDP-cobinamide + Diphosphate (R05222, EC 2.7.7.62). Catalysed by adenosylcobinamide kinase / adenosylcobinamide-phosphate guanylyltransferase: LG409_10590.
(6) New starting compound: Dimethylbenzimidazole => N1-(5-Phospho-alpha-D-ribosyl)-5,6-dimethylbenzimidazole. Nicotinate D-ribonucleotide + Dimethylbenzimidazole <=> Nicotinate + N1-(5-Phospho-alpha-D-ribosyl)-5,6-dimethylbenzimidazole + H+ (R04148, EC 2.4.2.21). Catalysed by nicotinate-nucleotide--dimethylbenzimidazole phosphoribosyltransferase: cobT (LG409_10605).
(7) N1-(5-Phospho-alpha-D-ribosyl)-5,6-dimethylbenzimidazole => alpha-Ribazole. Reaction R04594.
(8) Adenosine-GDP-cobinamide + alpha-Ribazole => Cobamide coenzyme. Reaction R05223.

Further reactions
- Uroporphyrinogen III => Precorrin 2. 2 S-Adenosyl-L-methionine + Uroporphyrinogen III <=> 2 S-Adenosyl-L-homocysteine + Precorrin 2 (R03194, EC 2.1.1.107). Catalysed by uroporphyrin-III C-methyltransferase: cobA (LG409_09845), cobA (LG409_13905).
- Cobyrinate => Cob(II)yrinate a,c diamide. Cobyrinate + 2 L-Glutamine + 2 ATP + 2 H2O <=> Cob(II)yrinate a,c diamide + 2 L-Glutamate + 2 ADP + 2 Orthophosphate (R05815, EC 6.3.5.11). Catalysed by cobyrinic acid a,c-diamide synthase: LG409_10550.
- Hydrogenobyrinate => Hydrogenobyrinate a,c diamide. Hydrogenobyrinate + 2 L-Glutamine + 2 ATP + 2 H2O <=> Hydrogenobyrinate a,c diamide + 2 Orthophosphate + 2 L-Glutamate + 2 ADP (R05224, EC 6.3.5.9). Catalysed by cobyrinic acid a,c-diamide synthase: LG409_10550.
- Coproporphyrin III => Fe-coproporphyrin III. Fe-coproporphyrin III + 2 H+ <=> Coproporphyrin III + Fe2+ (R11329, EC 4.99.1.9). Catalysed by protoporphyrin/coproporphyrin ferrochelatase: hemH.
- Cob(I)yrinate a,c diamide => Adenosyl cobyrinate a,c diamide. Cob(I)yrinate a,c diamide + ATP <=> Adenosyl cobyrinate a,c diamide + Triphosphate (R05220, EC 2.5.1.17). Catalysed by cob(I)alamin adenosyltransferase: cobO.
- Uroporphyrinogen I => Coproporphyrinogen I. Uroporphyrinogen I <=> Coproporphyrinogen I + 4 CO2 (R04972, EC 4.1.1.37). Catalysed by uroporphyrinogen decarboxylase: hemE.
- Fe2+ => Fe3+. Oxygen + 4 Fe2+ + 4 H+ <=> 4 Fe3+ + 2 H2O (R00078, EC 1.16.3.1). Catalysed by bacterioferritin: bfr (LG409_15335).
- Heme => Heme O. Heme + H2O + trans,trans-Farnesyl diphosphate <=> Heme O + Diphosphate (R07411, EC 2.5.1.141). Catalysed by heme o synthase: cyoE (LG409_13615).
- Cob(I)alamin => Cobamide coenzyme. ATP + Cob(I)alamin <=> Triphosphate + Cobamide coenzyme (R01492, EC 2.5.1.17). Catalysed by cob(I)alamin adenosyltransferase: cobO.
- L-Threonine O-3-phosphate => D-1-Aminopropan-2-ol O-phosphate. L-Threonine O-3-phosphate <=> D-1-Aminopropan-2-ol O-phosphate + CO2 (R06530, EC 4.1.1.81). Catalysed by threonine-phosphate decarboxylase: cobD (LG409_10595).
- Cobinamide => Adenosyl cobinamide. ATP + Cobinamide <=> Triphosphate + Adenosyl cobinamide (R07268, EC 2.5.1.17). Catalysed by cob(I)alamin adenosyltransferase: cobO.

Modules complete in this genome
- Heme biosynthesis, plants and bacteria, glutamate => heme (M00121)
- Cobalamin biosynthesis, cobyrinate a,c-diamide => cobalamin (M00122)
